Fatty acid degradation - Brucella canis RM6/66
KEGG pathway bcar00071
Organism: Brucella canis RM6/66 (Prokaryotes > Bacteria > Alphaproteobacteria > Brucella)
Derived from the reference map by orthology, which does not show that the pathway is active here.
Class: Metabolism > Lipid metabolism

## beta-Oxidation (module M00087, partly present)
1. Palmitoyl-CoA => trans-Hexadec-2-enoyl-CoA. Palmitoyl-CoA + FAD <=> trans-Hexadec-2-enoyl-CoA + FADH2 (R01279, EC 1.3.8.7). Catalysed by acyl-CoA dehydrogenase: DK60_2492.
2. trans-Hexadec-2-enoyl-CoA <=> (S)-3-Hydroxyhexadecanoyl-CoA. (S)-3-Hydroxyhexadecanoyl-CoA <=> trans-Hexadec-2-enoyl-CoA + H2O (R04738, EC 4.2.1.17). Catalysed by enoyl-CoA hydratase: DK60_112, DK60_3097, DK60_2768; 3-hydroxyacyl-CoA dehydrogenase / enoyl-CoA hydratase / 3-hydroxybutyryl-CoA epimerase: DK60_2488.
3. (S)-3-Hydroxyhexadecanoyl-CoA <=> 3-Oxopalmitoyl-CoA. (S)-3-Hydroxyhexadecanoyl-CoA + NAD+ <=> 3-Oxopalmitoyl-CoA + NADH + H+ (R04737, EC 1.1.1.35). Catalysed by 3-hydroxyacyl-CoA dehydrogenase / enoyl-CoA hydratase / 3-hydroxybutyryl-CoA epimerase: DK60_2488.
4. 3-Oxopalmitoyl-CoA <=> Tetradecanoyl-CoA + Acetyl-CoA. Reaction R03991. No gene is listed for this step.
5. Tetradecanoyl-CoA => trans-Tetradec-2-enoyl-CoA. Tetradecanoyl-CoA + FAD <=> trans-Tetradec-2-enoyl-CoA + FADH2 (R03990, EC 1.3.8.7). Catalysed by acyl-CoA dehydrogenase: DK60_2492.
6. trans-Tetradec-2-enoyl-CoA <=> (S)-3-Hydroxytetradecanoyl-CoA. (S)-3-Hydroxytetradecanoyl-CoA <=> trans-Tetradec-2-enoyl-CoA + H2O (R04740, EC 4.2.1.17). Catalysed by enoyl-CoA hydratase: DK60_112, DK60_3097, DK60_2768; 3-hydroxyacyl-CoA dehydrogenase / enoyl-CoA hydratase / 3-hydroxybutyryl-CoA epimerase: DK60_2488.
7. (S)-3-Hydroxytetradecanoyl-CoA <=> 3-Oxotetradecanoyl-CoA. (S)-3-Hydroxytetradecanoyl-CoA + NAD+ <=> 3-Oxotetradecanoyl-CoA + NADH (R04739, EC 1.1.1.35). Catalysed by 3-hydroxyacyl-CoA dehydrogenase / enoyl-CoA hydratase / 3-hydroxybutyryl-CoA epimerase: DK60_2488.
8. 3-Oxotetradecanoyl-CoA <=> Lauroyl-CoA + Acetyl-CoA. Reaction R03858. No gene is listed for this step.
9. Lauroyl-CoA => 2-trans-Dodecenoyl-CoA. Lauroyl-CoA + FAD <=> 2-trans-Dodecenoyl-CoA + FADH2 (R03857, EC 1.3.8.7). Catalysed by acyl-CoA dehydrogenase: DK60_2492.
10. 2-trans-Dodecenoyl-CoA <=> (S)-3-Hydroxydodecanoyl-CoA. (S)-3-Hydroxydodecanoyl-CoA <=> 2-trans-Dodecenoyl-CoA + H2O (R04170, EC 4.2.1.17). Catalysed by enoyl-CoA hydratase: DK60_112, DK60_3097, DK60_2768; 3-hydroxyacyl-CoA dehydrogenase / enoyl-CoA hydratase / 3-hydroxybutyryl-CoA epimerase: DK60_2488.
11. (S)-3-Hydroxydodecanoyl-CoA <=> 3-Oxododecanoyl-CoA. (S)-3-Hydroxydodecanoyl-CoA + NAD+ <=> 3-Oxododecanoyl-CoA + NADH + H+ (R04741, EC 1.1.1.35). Catalysed by 3-hydroxyacyl-CoA dehydrogenase / enoyl-CoA hydratase / 3-hydroxybutyryl-CoA epimerase: DK60_2488.
12. 3-Oxododecanoyl-CoA <=> Decanoyl-CoA + Acetyl-CoA. Reaction R04742. No gene is listed for this step.
13. Decanoyl-CoA => trans-Dec-2-enoyl-CoA. Decanoyl-CoA + FAD <=> trans-Dec-2-enoyl-CoA + FADH2 (R04754, EC 1.3.8.7). Catalysed by acyl-CoA dehydrogenase: DK60_2492.
14. trans-Dec-2-enoyl-CoA <=> (S)-Hydroxydecanoyl-CoA. (S)-Hydroxydecanoyl-CoA <=> trans-Dec-2-enoyl-CoA + H2O (R04744, EC 4.2.1.17). Catalysed by enoyl-CoA hydratase: DK60_112, DK60_3097, DK60_2768; 3-hydroxyacyl-CoA dehydrogenase / enoyl-CoA hydratase / 3-hydroxybutyryl-CoA epimerase: DK60_2488.
15. (S)-Hydroxydecanoyl-CoA <=> 3-Oxodecanoyl-CoA. Reaction R04743. No gene is listed for this step.
16. 3-Oxodecanoyl-CoA <=> Octanoyl-CoA + Acetyl-CoA. Reaction R03778. No gene is listed for this step.
17. Octanoyl-CoA => trans-Oct-2-enoyl-CoA. Octanoyl-CoA + FAD <=> trans-Oct-2-enoyl-CoA + FADH2 (R03777, EC 1.3.8.7). Catalysed by acyl-CoA dehydrogenase: DK60_2492.
18. trans-Oct-2-enoyl-CoA <=> (S)-3-Hydroxyoctanoyl-CoA. (S)-3-Hydroxyoctanoyl-CoA <=> trans-Oct-2-enoyl-CoA + H2O (R04746, EC 4.2.1.17). Catalysed by enoyl-CoA hydratase: DK60_112, DK60_3097, DK60_2768; 3-hydroxyacyl-CoA dehydrogenase / enoyl-CoA hydratase / 3-hydroxybutyryl-CoA epimerase: DK60_2488.
19. (S)-3-Hydroxyoctanoyl-CoA <=> 3-Oxooctanoyl-CoA. (S)-3-Hydroxyoctanoyl-CoA + NAD+ <=> 3-Oxooctanoyl-CoA + NADH + H+ (R04745, EC 1.1.1.35). Catalysed by 3-hydroxyacyl-CoA dehydrogenase / enoyl-CoA hydratase / 3-hydroxybutyryl-CoA epimerase: DK60_2488.
20. 3-Oxooctanoyl-CoA <=> Hexanoyl-CoA + Acetyl-CoA. Reaction R04747. No gene is listed for this step.
21. Hexanoyl-CoA => trans-Hex-2-enoyl-CoA. Hexanoyl-CoA + FAD <=> trans-Hex-2-enoyl-CoA + FADH2 (R04751, EC 1.3.8.1, 1.3.8.7). Catalysed by butyryl-CoA dehydrogenase: DK60_2173; acyl-CoA dehydrogenase: DK60_2492.
22. trans-Hex-2-enoyl-CoA <=> (S)-Hydroxyhexanoyl-CoA. (S)-Hydroxyhexanoyl-CoA <=> trans-Hex-2-enoyl-CoA + H2O (R04749, EC 4.2.1.17). Catalysed by enoyl-CoA hydratase: DK60_112, DK60_3097, DK60_2768; 3-hydroxyacyl-CoA dehydrogenase / enoyl-CoA hydratase / 3-hydroxybutyryl-CoA epimerase: DK60_2488.
23. (S)-Hydroxyhexanoyl-CoA <=> 3-Oxohexanoyl-CoA. (S)-Hydroxyhexanoyl-CoA + NAD+ <=> 3-Oxohexanoyl-CoA + NADH + H+ (R04748, EC 1.1.1.35). Catalysed by 3-hydroxyacyl-CoA dehydrogenase / enoyl-CoA hydratase / 3-hydroxybutyryl-CoA epimerase: DK60_2488.
24. 3-Oxohexanoyl-CoA <=> Butanoyl-CoA + Acetyl-CoA. Acetyl-CoA + Butanoyl-CoA <=> CoA + 3-Oxohexanoyl-CoA (R01177, EC 2.3.1.9). Catalysed by acetyl-CoA C-acetyltransferase: DK60_2175, DK60_2489, phbA (DK60_1767).
25. Butanoyl-CoA => Crotonoyl-CoA. Butanoyl-CoA + FAD <=> FADH2 + Crotonoyl-CoA (R01175, EC 1.3.8.1, 1.3.8.7). Catalysed by butyryl-CoA dehydrogenase: DK60_2173; acyl-CoA dehydrogenase: DK60_2492.
26. Crotonoyl-CoA <=> (S)-3-Hydroxybutanoyl-CoA. (S)-3-Hydroxybutanoyl-CoA <=> Crotonoyl-CoA + H2O (R03026, EC 4.2.1.17). Catalysed by enoyl-CoA hydratase: DK60_112, DK60_3097, DK60_2768; 3-hydroxyacyl-CoA dehydrogenase / enoyl-CoA hydratase / 3-hydroxybutyryl-CoA epimerase: DK60_2488.
27. (S)-3-Hydroxybutanoyl-CoA <=> Acetoacetyl-CoA. (S)-3-Hydroxybutanoyl-CoA + NAD+ <=> Acetoacetyl-CoA + NADH + H+ (R01975, EC 1.1.1.35). Catalysed by 3-hydroxyacyl-CoA dehydrogenase / enoyl-CoA hydratase / 3-hydroxybutyryl-CoA epimerase: DK60_2488.
28. Acetoacetyl-CoA <=> Acetyl-CoA. 2 Acetyl-CoA <=> CoA + Acetoacetyl-CoA (R00238, EC 2.3.1.9). Catalysed by acetyl-CoA C-acetyltransferase: DK60_2175, DK60_2489, phbA.

## Further reactions
* Hexadecanoic acid <=> Palmitoyl-CoA. ATP + Hexadecanoic acid + CoA <=> AMP + Palmitoyl-CoA + Diphosphate (R01280, EC 6.2.1.3). Catalysed by long-chain-fatty-acid---CoA ligase: DK60_388.
* (S)-3-Hydroxybutanoyl-CoA <=> (R)-3-Hydroxybutanoyl-CoA (R03276, EC 5.1.2.3). Catalysed by 3-hydroxyacyl-CoA dehydrogenase / enoyl-CoA hydratase / 3-hydroxybutyryl-CoA epimerase: DK60_2488.
* Glutaryl-CoA => Crotonoyl-CoA. Glutaryl-CoA + FAD <=> FADH2 + Crotonoyl-CoA + CO2 (R02487, EC 1.3.8.6). Catalysed by glutaryl-CoA dehydrogenase: DK60_1139.
* Primary alcohol <=> Aldehyde. Primary alcohol + NAD+ <=> Aldehyde + NADH + H+ (R00623, EC 1.1.1.1). Catalysed by alcohol dehydrogenase: DK60_2432, DK60_911; S-(hydroxymethyl)glutathione dehydrogenase / alcohol dehydrogenase: DK60_235; alcohol dehydrogenase, propanol-preferring: DK60_304, DK60_1113.
* Aldehyde <=> Fatty acid. Aldehyde + NAD+ + H2O <=> Fatty acid + NADH + H+ (R00631, EC 1.2.1.3). Catalysed by aldehyde dehydrogenase (NAD+): aldA (DK60_2376), DK60_2702.
* Oxidized rubredoxin => Reduced rubredoxin. 2 Reduced rubredoxin + NAD+ + H+ <=> 2 Oxidized rubredoxin + NADH (R02000, EC 1.18.1.3). Catalysed by 3-phenylpropionate/trans-cinnamate dioxygenase ferredoxin reductase component: thcD (DK60_2428).

## Modules complete in this genome
* beta-Oxidation, acyl-CoA synthesis (M00086)
